akk_GCF_018847015.1 (Zhangjyfree/fast-mic-manuscript): L-tyrosine degradation II
Organism: an organism or community that the file does not name
12 reactions and 3 genes.

- L-Tyrosine + 4-methylthio 2-oxobutyrate ⇌ L-Methionine + p-hydroxyphenylpyruvate in the cytosol. methionine aminotransferase (EC 2.6.1.1, 2.6.1.57, 2.6.1.5, 2.6.1.27), encoded by NZ_CP072018_1_154 or NZ_CP072018_1_2164 or NZ_CP072018_1_2509.
- L-Glutamate + 4-methylthio 2-oxobutyrate ⇌ L-Methionine + 2-Oxoglutarate in the cytosol. 2-keto-4-methylthiobutyrate transamination (EC 2.6.1.1, 2.6.1.57, 2.6.1.27), encoded by NZ_CP072018_1_154 or NZ_CP072018_1_2164 or NZ_CP072018_1_2509.
- 2-Oxoglutarate + L-Aspartate ⇌ Oxaloacetate + L-Glutamate in the cytosol. L-Aspartate:2-oxoglutarate aminotransferase (EC 2.6.1.1, 2.6.1.57, 2.6.1.27), encoded by NZ_CP072018_1_154 or NZ_CP072018_1_2164 or NZ_CP072018_1_2509.
- 2-Oxoglutarate + L-Tryptophan ⇌ L-Glutamate + Indolepyruvate in the cytosol. L-Tryptophan:2-oxoglutarate aminotransferase (EC 2.6.1.1, 2.6.1.57, 2.6.1.27), encoded by NZ_CP072018_1_154 or NZ_CP072018_1_2164 or NZ_CP072018_1_2509.
- 2-Oxoglutarate + L-Phenylalanine ⇌ L-Glutamate + Phenylpyruvate in the cytosol. L-Phenylalanine:2-oxoglutarate aminotransferase (EC 2.6.1.1, 2.6.1.57, 2.6.1.27), encoded by NZ_CP072018_1_154 or NZ_CP072018_1_2164 or NZ_CP072018_1_2509.
- 2-Oxoglutarate + L-Tyrosine ⇌ L-Glutamate + p-hydroxyphenylpyruvate in the cytosol. L-Tyrosine:2-oxoglutarate aminotransferase (EC 2.6.1.1, 2.6.1.57, 2.6.1.27), encoded by NZ_CP072018_1_154 or NZ_CP072018_1_2164 or NZ_CP072018_1_2509.
- 2-Oxoglutarate + L-Cysteine ⇌ L-Glutamate + Mercaptopyruvate in the cytosol. L-Cysteine:2-oxoglutarate aminotransferase (EC 2.6.1.1, 2.6.1.57, 2.6.1.27), encoded by NZ_CP072018_1_154 or NZ_CP072018_1_2164 or NZ_CP072018_1_2509.
- 2-Oxoglutarate + L-Cysteate ⇌ L-Glutamate + 3-Sulfopyruvate in the cytosol. L-Cysteate:2-oxoglutarate aminotransferase (EC 2.6.1.1, 2.6.1.57, 2.6.1.27), encoded by NZ_CP072018_1_154 or NZ_CP072018_1_2164 or NZ_CP072018_1_2509.
- 2-Oxoglutarate + 3-Sulfinoalanine ⇌ L-Glutamate + 3-Sulfinopyruvate in the cytosol. 3-Sulfino-L-alanine:2-oxoglutarate aminotransferase (EC 2.6.1.1, 2.6.1.57, 2.6.1.27), encoded by NZ_CP072018_1_154 or NZ_CP072018_1_2164 or NZ_CP072018_1_2509.
- 2-Oxoglutarate + 5-Hydroxy-L-tryptophan ⇌ L-Glutamate + 5-Hydroxyindolepyruvate in the cytosol. 5-Hydroxy-L-tryptophan:2-oxoglutarate aminotransferase (EC 2.6.1.1, 2.6.1.57, 2.6.1.27), encoded by NZ_CP072018_1_154 or NZ_CP072018_1_2164 or NZ_CP072018_1_2509.
- 2-Oxoglutarate + (2S,4R)-2-amino-4-hydroxypentanedioate ⇌ L-Glutamate + (2R)-2-hydroxy-4-oxopentanedioate in the cytosol. L-erythro-4-Hydroxyglutamate:2-oxoglutarate aminotransferase (EC 2.6.1.1, 2.6.1.57, 2.6.1.27), encoded by NZ_CP072018_1_154 or NZ_CP072018_1_2164 or NZ_CP072018_1_2509.
- Oxaloacetate + Pretyrosine ⇌ L-Aspartate + Prephenate in the cytosol. L-arogenate:2-oxoglutarate aminotransferase (EC 2.6.1.1, 2.6.1.57, 2.6.1.27), encoded by NZ_CP072018_1_154 or NZ_CP072018_1_2164 or NZ_CP072018_1_2509.